One subsystem of Phycisphaera-mikurensis (paromita98/RECONSTRUCTION-OF-GENOME-SCALE-METABOLIC-MODEL), a genome-scale metabolic model of Phycisphaera mikurensis: 23 reactions and 3 genes.

1. 2,5-dioxopentanoate:NADP+ 5-oxidoreductase, EC 1.2.1.26
   H2O + NADP + 2,5-Dioxopentanoate ⇌ 2 H+ + 2-Oxoglutarate + NADPH  (cytosol)
   Genes: NC_017080_1_1053940_1055418 or NC_017080_1_3040676_3042100

2. Acetaldehyde:NAD+ oxidoreductase, EC 1.2.1.3, 1.1.1.70
   H2O + NAD + Acetaldehyde → 2 H+ + NADH + Acetate  (cytosol)
   Genes: NC_017080_1_3040676_3042100

3. 3-aminopropanal:NAD+ oxidoreductase, EC 1.2.1.3, 1.1.1.70
   2 H+ + NADH + beta-Alanine ⇌ H2O + NAD + 3-Aminopropanal  (cytosol)
   Genes: NC_017080_1_3040676_3042100

4. D-Glyceraldehyde:NAD+ oxidoreductase, EC 1.2.1.3, 1.1.1.70
   H2O + NAD + D-Glyceraldehyde → 2 H+ + NADH + Glycerate  (cytosol)
   Genes: NC_017080_1_3040676_3042100

5. 4-Aminobutyraldehyde:NAD+ oxidoreductase, EC 1.2.1.3, 1.1.1.70
   H2O + NADP + 4-Aminobutanal → 2 H+ + NADPH + GABA  (cytosol)
   Genes: NC_017080_1_3040676_3042100

6. 4-aminobutanal:NAD+ 1-oxidoreductase, EC 1.2.1.3, 1.1.1.70
   H2O + NAD + 4-Aminobutanal → 2 H+ + NADH + GABA  (cytosol)
   Genes: NC_017080_1_3040676_3042100

7. Indole-3-acetaldehyde:NAD+ oxidoreductase, EC 1.2.1.3, 1.1.1.70
   H2O + NAD + Indoleacetaldehyde ⇌ 2 H+ + NADH + Indoleacetate  (cytosol)
   Genes: NC_017080_1_3040676_3042100

8. 2-Propyn-1-al:NAD+ oxidoreductase, EC 1.2.1.3, 1.1.1.70
   H2O + NAD + 2-Propyn-1-al ⇌ 2 H+ + NADH + Propynoate  (cytosol)
   Genes: NC_017080_1_3040676_3042100

9. D-Glucuronolactone:NAD+ oxidoreductase, EC 1.2.1.3, 1.1.1.70
   2 H2O + NAD + Glucurone → 3 H+ + NADH + D-Glucarate  (cytosol)
   Genes: NC_017080_1_3040676_3042100

10. 4-Trimethylammoniobutanal:NAD+ 1-oxidoreductase, EC 1.2.1.47
   H2O + NAD + 4-Trimethylammoniobutanal ⇌ 2 H+ + NADH + gamma-butyrobetaine  (cytosol)
   Genes: NC_017080_1_3040676_3042103

11. 3,4-Dihydroxyphenylacetaldehyde:NAD+ oxidoreductase, EC 1.2.1.3, 1.1.1.70
   H2O + NAD + Protocatechuatealdehyde ⇌ 2 H+ + NADH + Homoprotocatechuate  (cytosol)
   Genes: NC_017080_1_3040676_3042100

12. (S)-Methylmalonate semialdehyde:NAD+ oxidoreductase, EC 1.2.1.3, 1.1.1.70
   H2O + NAD + 3-Oxo-2-methylpropanoate ⇌ 2 H+ + NADH + Methylmalonate  (cytosol)
   Genes: NC_017080_1_3040676_3042100

13. Imidazole acetaldehyde:NAD+ oxidoreductase, EC 1.2.1.3, 1.1.1.70
   H2O + NAD + Imidazole acetaldehyde ⇌ 2 H+ + NADH + 4-Imidazoleacetate  (cytosol)
   Genes: NC_017080_1_3040676_3042100

14. 3alpha,7alpha-Dihydroxy-5beta-cholestan-26-al:NAD+ oxidoreductase, EC 1.2.1.3, 1.1.1.70
   H2O + NAD + 3alpha,7alpha-Dihydroxy-5beta-cholestan-26-al ⇌ 2 H+ + NADH + 3alpha,7alpha-Dihydroxy-5beta-cholestanate  (cytosol)
   Genes: NC_017080_1_3040676_3042100

15. 3,4-Dihydroxymandelaldehyde:NAD+ oxidoreductase, EC 1.2.1.3, 1.1.1.70
   H2O + NAD + 3,4-Dihydroxymandelaldehyde ⇌ 2 H+ + NADH + Dihydroxymandelic acid  (cytosol)
   Genes: NC_017080_1_3040676_3042100

16. 3-Methoxy-4-hydroxyphenylglycolaldehyde:NAD+ oxidoreductase, EC 1.2.1.3, 1.1.1.70
   H2O + NAD + 3-Methoxy-4-hydroxyphenylglycolaldehyde ⇌ 2 H+ + NADH + Vanillylmandelic acid  (cytosol)
   Genes: NC_017080_1_3040676_3042100

17. 5-Hydroxyindoleacetaldehyde:NAD+ oxidoreductase, EC 1.2.1.3, 1.1.1.70
   H2O + NAD + 5-Hydroxyindoleacetaldehyde ⇌ 2 H+ + NADH + 5-Hydroxyindoleacetate  (cytosol)
   Genes: NC_017080_1_3040676_3042100

18. N4-Acetylaminobutanal:NAD+ oxidoreductase, EC 1.2.1.3, 1.1.1.70
   H2O + NAD + N4-Acetylaminobutanal ⇌ 2 H+ + NADH + 4-Acetamidobutanoate  (cytosol)
   Genes: NC_017080_1_3040676_3042100

19. Chloroacetaldehyde:NAD+ oxidoreductase, EC 1.2.1.3, 1.1.1.70
   H2O + NAD + 2-Chloroethanal ⇌ 2 H+ + NADH + Chloroacetic acid  (cytosol)
   Genes: NC_017080_1_3040676_3042100

20. Aldehyde:NAD+ oxidoreductase, EC 1.2.1.3, 1.1.1.70
   H2O + NAD + Perillaldehyde ⇌ 2 H+ + NADH + Perillic acid  (cytosol)
   Genes: NC_017080_1_3040676_3042100

21. 1-octanal dehydrogenase (NAD+), EC 1.2.1.3, 1.1.1.70
   H2O + NAD + octanal ⇌ 2 H+ + NADH + octanoate  (cytosol)
   Genes: NC_017080_1_3040676_3042100

22. fatty aldehyde dehydrogenase, EC 1.2.1.3, 1.1.1.70
   H2O + NAD + 1-Octanal ⇌ 2 H+ + NADH + octanoate  (cytosol)
   Genes: NC_017080_1_3040676_3042100

23. 3-Butyn-1-al:NAD+ oxidoreductase, EC 1.2.1.3, 1.1.1.70
   H2O + NAD + 3-Butyn-1-al ⇌ 2 H+ + NADH + 3-Butynoate  (cytosol)
   Genes: NC_017080_1_3040676_3042100

Subsystem: fatty acid alpha-oxidation I (plants)